recon3d_qflux (kemplab/FBA-pipeline): Heme synthesis
Organism: Homo sapiens
24 reactions and 13 genes.

- 5-Amino-4-Oxopentanoate [cytosol] <-> 5-Amino-4-Oxopentanoate [mitochondrion]. 5-Aminolevulinate Mitochondrial Transport, no gene assigned. NCD. Delta-aminolevulinic acid is produced in mitochondria then converted to PBG in the cytoplasm.  Could not find anything on the transporter itself.
- L-Ascorbate + 2 Iron (Fe3+) -> Proton + Dehydroascorbide + 2 Iron (Fe2+) in the extracellular space. Fe3+ Reduction (Ascorbate), encoded by CYBRD1. stoichiometry unknown; inferred from EC1.16.1.7 NCD
- 2 5-Amino-4-Oxopentanoate -> 2 Water + Proton + Porphobilinogen in the cytosol. Porphobilinogen Synthase (EC 4.2.1.24), encoded by ALAD.
- Water + 4 Porphobilinogen -> 4 Ammonium + Hydroxymethylbilane in the cytosol. Hydroxymethylbilane Synthase (EC 4.3.1.8), encoded by HMBS.
- Hydroxymethylbilane -> Water + Uroporphyrinogen Iii in the cytosol. Uroporphyrinogen-Iii Synthase (EC 4.2.1.75), encoded by UROS.
- Uroporphyrinogen Iii -> 6 Proton + Uroporphyrin Iii in the cytosol. RE3053C (EC 1.1.1.1), no gene assigned.
- Uroporphyrinogen Iii -> 6 Proton + Uroporphyrin I in the cytosol. RE3637C (EC 6.2.1.3), no gene assigned.
- 4 Proton + Uroporphyrinogen Iii -> 4 Carbon Dioxide + Coproporphyrinogen Iii in the cytosol. Uroporphyrinogen Decarboxylase (Uroporphyrinogen Iii) (EC 4.1.1.37), encoded by UROD. Acts on a number of porphyrinogens, r0606
- Coproporphyrinogen Iii -> 6 Proton + Coproporphyrin Iii in the cytosol. RE3052C (EC 1.1.1.184), no gene assigned.
- Oxygen + 2 Proton + Coproporphyrinogen Iii -> 2 Water + 2 Carbon Dioxide + Protoporphyrinogen Ix in the cytosol. Coproporphyrinogen Oxidase (O2 Required) (EC 1.3.3.3), encoded by CPOX.
- Protoporphyrinogen Ix [cytosol] <-> Protoporphyrinogen Ix [mitochondrion]. Protoporphyrinogen Ix Mitochondrial Transport, no gene assigned. NCD. Benzodiazepine receptor PBR see also 17168567
- 3 Oxygen + 2 Protoporphyrinogen Ix -> 6 Water + 2 Protoporphyrin in the mitochondrion. Protoporphyrinogen Oxidase, Mitochondrial (EC 1.3.3.4), encoded by PPOX.
- Iron (Fe2+) + Protoporphyrin -> 2 Proton + Protoheme in the mitochondrion. Ferrochelatase, Mitochondrial (EC 4.99.1.1), encoded by FECH.
- Protoheme + Apocytochrome-C -> Cytochrome-C in the mitochondrion. Cytochrome C Apocytochrome-C-Lyase (EC 4.4.1.17), encoded by HCCS.
- 1.5 Oxygen + Protoporphyrinogen Ix -> 3 Water + Protoporphyrin in the cytosol. Protoporphyrinogen Oxidase (Aerobic), no gene assigned. taken from RBC model
- Iron (Fe2+) + Protoporphyrin -> 2 Proton + Protoheme in the cytosol. Ferrochelatase, Cytosol, no gene assigned. taken from RBC model
- Protoheme + Globin -> Hemoglobin in the cytosol. HMR_9717 (EC 3.3.2.9), no gene assigned.
- 3 Oxygen + Flavin Adenine Dinucleotide Reduced + Hemoglobin -> 3 Water + Biliverdin + Carbon Monoxide + Flavin Adenine Dinucleotide Oxidized + Iron (Fe3+) + Globin in the cytosol. Heme Oxygenase (Biliverdin-Producing) (EC 1.14.99.3), encoded by (HMOX1) or (HMOX2).
- Proton + Nicotinamide Adenine Dinucleotide - Reduced + Biliverdin -> Nicotinamide Adenine Dinucleotide + Bilirubin in the cytosol. Bilirubin:NAD+ Oxidoreductase (EC 1.3.1.24), encoded by (BLVRA) or (BLVRB).
- 3 Oxygen + Protoporphyrinogen Ix -> 3 Hydrogen Peroxide + Protoporphyrin in the cytosol. Protoporphyrinogen Oxidase (EC 1.3.3.4), encoded by PPOX.
- Uroporphyrinogen Iii -> 6 Proton in the cytosol. HMR_4768 (EC 3.1.1.13), no gene assigned.
- Water + Uroporphyrinogeni <-> Hydroxymethylbilane in the cytosol. HMR 4771, no gene assigned.
- 4 Proton + Uroporphyrinogeni -> 4 Carbon Dioxide + Coproporphyrinogen I in the cytosol. Uroporphyrinogen Decarboxylase (EC 4.1.1.37), encoded by UROD.
- Coproporphyrinogen I <-> 6 Proton + Coproporphyrin I in the cytosol. RE3051 (EC 1.1.1.184), no gene assigned.

Genes: FECH, CYBRD1, PPOX, CPOX, HMBS, ALAD, UROS, UROD, HCCS, HMOX1, HMOX2, BLVRA, BLVRB